Lactobacillus parabuchneri strain IPLA 11122 (Tjmoutinho/Lactobacillus): Glutathione metabolism
Organism: Lentilactobacillus parabuchneri
5 reactions and 6 genes.
The model file names no subsystems; reactions are grouped by the subsystem or pathway that their identifiers have in BiGG, VMH, KEGG or MetaCyc, so a group may be only a fragment of its pathway.

- H2O + Cys-Gly ⇌ Glycine + L-Cysteine in the cytosol. L-cysteinylglycine dipeptidase (EC 3.4.11.1, 3.4.11.2, 3.4.11.23), encoded by 152331_._14_._peg_._440.
- ATP + L-Glutamate + L-Cysteine → ADP + Phosphate + H+ + gamma-Glutamylcysteine in the cytosol. L-Glutamate:L-cysteine gamma-ligase (ADP-forming) (EC 6.3.2.2), encoded by 152331_._14_._peg_._1918 or 152331_._14_._peg_._2460 or 152331_._14_._peg_._859.
- L-Glutamate + Cys-Gly → H2O + GSH in the cytosol. glutathione gamma-glutamylaminopeptidase (EC 2.3.2.2, 3.4.19.13), no gene assigned.
- H2O2 + 2 GSH → 2 H2O + Oxidized glutathione in the cytosol. Glutathione:hydrogen-peroxide oxidoreductase (EC 1.11.1.9), encoded by 152331_._14_._peg_._813 or 152331_._14_._peg_._813.
- 2 GSH + H2S2O3 ⇌ H+ + Sulfite + Oxidized glutathione + H2S in the cytosol. Thiosulfate:thiol sulfurtransferase (EC 2.8.1.3), encoded by 152331_._14_._peg_._2427.

Genes: 152331_._14_._peg_._1918, 152331_._14_._peg_._2460, 152331_._14_._peg_._859, 152331_._14_._peg_._440, 152331_._14_._peg_._813, 152331_._14_._peg_._2427